Inositol phosphate metabolism in Paenibacillus graminis C4D1M
Subsystem of AGORA 1.03 Paenibacillus graminis C4D1M, a genome-scale metabolic model of Paenibacillus graminis C4D1M. It holds 9 reactions and 8 genes.

reaction | equation | compartment | EC | gene rule | PMID
MI1PP: Myo-Inositol 1-Phosphatase | H2O + 1D-myo-inositol 1-phosphate(2-) => myo-inositol + phosphate | cytosol | 3.1.3.25 | g.1267.peg.4246 | -
INS2D: inositol 2 dehydrogenase | myo-inositol + NAD+ => 2-Inosose + H+ + NADH | cytosol | 1.1.1.18 | g.1267.peg.4344 or g.1267.peg.5326 or g.1267.peg.3524 | -
2INSD: 2-Inosose dehydratase | 2-Inosose => D-2,3-Diketo 4-deoxy-epi-inositol + H2O | cytosol | 4.2.1.44 | g.1267.peg.5016 | -
DKDID: D-2,3-Diketo 4-deoxy-epi-inositol dehydratase | D-2,3-Diketo 4-deoxy-epi-inositol + H2O => 2-deoxy-5-keto-D-gluconic acid + H+ | cytosol | 3.7.1 | g.1267.peg.5360 | -
5DGCLURI: 5-deoxy-glucuronate isomerase (EC 5.3.1.-) | 5-Deoxy glucuronic acid <=> 2-deoxy-5-keto-D-gluconic acid | cytosol | - | g.1267.peg.5021 | -
D5KGK: 2-Deoxy-5-Keto-D-gluconate kinase | ATP + 2-deoxy-5-keto-D-gluconic acid => ADP + 6-phosphonato-5-dehydro-2-deoxy-D-gluconate(3-) + H+ | cytosol | 2.7.1.92 | g.1267.peg.5021 and g.1267.peg.5659 | -
DKDID2: D-2,3-Dikety 4-deoxy-epi-inisitol dehydratase | D-2,3-Diketo 4-deoxy-epi-inositol + H2O => 5-Deoxy glucuronic acid + H+ | cytosol | - | g.1267.peg.5360 | -
MI3PP: Myo-Inositol 3-Phosphatase | H2O + 1D-myo-inositol 3-phosphate(2-) => myo-inositol + phosphate | cytosol | 3.1.3.25 | g.1267.peg.4246 | -
MI4PP: Myo-Inositol 4-Phosphatase | H2O + 1D-myo-inositol 4-phosphate(2-) => myo-inositol + phosphate | cytosol | 3.1.3.25 | g.1267.peg.4246 | -